A KEGG organism pathway
Organism: Halobaculum roseum (Prokaryotes > Archaea > Methanobacteriota > Halobaculum)
Genes are placed on KEGG's reference pathway by orthology. The organism may not use every step.

## Reaction sequence 1
1. D-Ribulose 5-phosphate => D-Arabinose 5-phosphate. D-Arabinose 5-phosphate <=> D-Ribulose 5-phosphate (R01530, EC 5.3.1.13). Catalysed by arabinose-5-phosphate isomerase: K6T36_03470.
2. D-Arabinose 5-phosphate => 3-Deoxy-D-manno-octulosonate 8-phosphate. 3-Deoxy-D-manno-octulosonate 8-phosphate + Orthophosphate <=> Phosphoenolpyruvate + D-Arabinose 5-phosphate + H2O (R03254, EC 2.5.1.55). Catalysed by 2-dehydro-3-deoxyphosphooctonate aldolase (KDO 8-P synthase): kdsA (K6T36_03465).
3. 3-Deoxy-D-manno-octulosonate 8-phosphate => 3-Deoxy-D-manno-octulosonate. 3-Deoxy-D-manno-octulosonate 8-phosphate + H2O <=> 3-Deoxy-D-manno-octulosonate + Orthophosphate (R03350, EC 3.1.3.45). Catalysed by 3-deoxy-D-manno-octulosonate 8-phosphate phosphatase (KDO 8-P phosphatase): kdsB (K6T36_03460).
4. 3-Deoxy-D-manno-octulosonate => CMP-3-deoxy-D-manno-octulosonate. CTP + 3-Deoxy-D-manno-octulosonate <=> Diphosphate + CMP-3-deoxy-D-manno-octulosonate (R03351, EC 2.7.7.38). Catalysed by 3-deoxy-manno-octulosonate cytidylyltransferase (CMP-KDO synthetase): kdsB.

## Reaction sequence 2
1. D-Fructose 6-phosphate => D-Glucosamine 6-phosphate. L-Glutamine + D-Fructose 6-phosphate <=> L-Glutamate + D-Glucosamine 6-phosphate (R00768, EC 2.6.1.16). Catalysed by glutamine---fructose-6-phosphate transaminase (isomerizing): glmS (K6T36_14765), glmS (K6T36_17295).
2. D-Glucosamine 6-phosphate => alpha-D-Glucosamine 1-phosphate. alpha-D-Glucosamine 1-phosphate <=> D-Glucosamine 6-phosphate (R02060, EC 5.4.2.10). Catalysed by phosphoglucosamine mutase: glmM (K6T36_17315).
3. alpha-D-Glucosamine 1-phosphate => N-Acetyl-alpha-D-glucosamine 1-phosphate. Acetyl-CoA + alpha-D-Glucosamine 1-phosphate <=> CoA + N-Acetyl-alpha-D-glucosamine 1-phosphate (R05332, EC 2.3.1.157). Catalysed by UDP-N-acetylglucosamine diphosphorylase / glucose-1-phosphate thymidylyltransferase / UDP-N-acetylgalactosamine diphosphorylase / glucosamine-1-phosphate N-acetyltransferase / galactosamine-1-phosphate N-acetyltransferase: K6T36_14770, K6T36_17300, K6T36_17310.
4. N-Acetyl-alpha-D-glucosamine 1-phosphate => UDP-N-acetyl-alpha-D-glucosamine. UTP + N-Acetyl-alpha-D-glucosamine 1-phosphate <=> Diphosphate + UDP-N-acetyl-alpha-D-glucosamine (R00416, EC 2.7.7.23). Catalysed by UDP-N-acetylglucosamine diphosphorylase / glucose-1-phosphate thymidylyltransferase / UDP-N-acetylgalactosamine diphosphorylase / glucosamine-1-phosphate N-acetyltransferase / galactosamine-1-phosphate N-acetyltransferase: K6T36_14770, K6T36_17300, K6T36_17310.

## Reaction sequence 3 (genes listed for only part of it)
1. D-Fructose 6-phosphate => D-Glucosamine 6-phosphate. Reaction R00768 (glmS), as in step 1 of reaction sequence 2.
2. D-Glucosamine 6-phosphate <=> D-Galactosamine 6-phosphate. Reaction R12220. No gene is listed for this step.
3. D-Galactosamine 6-phosphate => alpha-D-Galactosamine 1-phosphate. Reaction R12221. No gene is listed for this step.
4. alpha-D-Galactosamine 1-phosphate => N-Acetyl-alpha-D-galactosamine 1-phosphate. Acetyl-CoA + alpha-D-Galactosamine 1-phosphate <=> CoA + N-Acetyl-alpha-D-galactosamine 1-phosphate (R12242, EC 2.3.1.276). Catalysed by UDP-N-acetylglucosamine diphosphorylase / glucose-1-phosphate thymidylyltransferase / UDP-N-acetylgalactosamine diphosphorylase / glucosamine-1-phosphate N-acetyltransferase / galactosamine-1-phosphate N-acetyltransferase: K6T36_14770, K6T36_17300, K6T36_17310.
5. N-Acetyl-alpha-D-galactosamine 1-phosphate => UDP-N-acetyl-D-galactosamine. UTP + N-Acetyl-alpha-D-galactosamine 1-phosphate <=> Diphosphate + UDP-N-acetyl-D-galactosamine (R10183, EC 2.7.7.83). Catalysed by UDP-N-acetylglucosamine diphosphorylase / glucose-1-phosphate thymidylyltransferase / UDP-N-acetylgalactosamine diphosphorylase / glucosamine-1-phosphate N-acetyltransferase / galactosamine-1-phosphate N-acetyltransferase: K6T36_14770, K6T36_17300, K6T36_17310.

## Reaction sequence 4 (genes listed for only part of it)
1. alpha-D-Glucose => alpha-D-Glucose 6-phosphate. ATP + alpha-D-Glucose <=> ADP + alpha-D-Glucose 6-phosphate (R01786, EC 2.7.1.2). Catalysed by glucokinase: K6T36_12280.
2. alpha-D-Glucose 6-phosphate => D-Glucose 1-phosphate. D-Glucose 1-phosphate <=> alpha-D-Glucose 6-phosphate (R00959, EC 5.4.2.2). Catalysed by phosphomannomutase / phosphoglucomutase: glmM (K6T36_09030).
3. D-Glucose 1-phosphate => UDP-glucose. Reaction R00289. No gene is listed for this step.

## Reaction sequence 5 (genes listed for only part of it)
1. D-Mannose => D-Mannose 6-phosphate. Reaction R01326. No gene is listed for this step.
2. D-Mannose 6-phosphate <=> D-Mannose 1-phosphate (R01818, EC 5.4.2.8). Catalysed by phosphomannomutase / phosphoglucomutase: glmM.
3. D-Mannose 1-phosphate => GDP-mannose. GTP + D-Mannose 1-phosphate <=> Diphosphate + GDP-mannose (R00885, EC 2.7.7.13). Catalysed by mannose-1-phosphate guanylyltransferase: K6T36_09570.

## Further reactions
  D-Glucose 1-phosphate => dTDP-glucose. dTTP + D-Glucose 1-phosphate <=> Diphosphate + dTDP-glucose (R02328, EC 2.7.7.24). Catalysed by glucose-1-phosphate thymidylyltransferase: K6T36_00440, K6T36_03515, K6T36_14760; UDP-N-acetylglucosamine diphosphorylase / glucose-1-phosphate thymidylyltransferase / UDP-N-acetylgalactosamine diphosphorylase / glucosamine-1-phosphate N-acetyltransferase / galactosamine-1-phosphate N-acetyltransferase: K6T36_14770, K6T36_17300, K6T36_17310.
  UDP-glucose <=> UDP-alpha-D-galactose (R00291, EC 5.1.3.2). Catalysed by UDP-glucose 4-epimerase: K6T36_03310, K6T36_05110, K6T36_17355.
  GDP-mannose <=> GDP-L-galactose (R00889, EC 5.1.3.18). Catalysed by GDP-D-mannose 3', 5'-epimerase: K6T36_03485.
  GDP-mannose <=> GDP-L-gulose (R07672, EC 5.1.3.18). Catalysed by GDP-D-mannose 3', 5'-epimerase: K6T36_03485.
  alpha-D-Glucose 6-phosphate <=> D-Fructose 6-phosphate (R13199, EC 5.3.1.9). Catalysed by glucose-6-phosphate isomerase: K6T36_07355.
  UDP-glucose => UDP-6-sulfoquinovose. UDP-glucose + Sulfite <=> UDP-6-sulfoquinovose + H2O (R05775, EC 3.13.1.1). Catalysed by UDP-sulfoquinovose synthase: K6T36_14740.
  D-Fructose => D-Fructose 6-phosphate. ATP + D-Fructose <=> ADP + D-Fructose 6-phosphate (R00760, EC 2.7.1.4). Catalysed by fructokinase: K6T36_05605.

Name of this pathway: Biosynthesis of nucleotide sugars - Halobaculum roseum
KEGG pathway hre01250
Class: Pathway map

## Modules complete in this genome
  CMP-KDO biosynthesis, ribulose-5P => CMP-KDO (M00063)
  UDP-GlcNAc biosynthesis, prokaryotes, Fru-6P => UDP-GlcNAc (M00909)
